Peptide metabolism in Shewanella sp. S8
Subsystem of Shewanella_sp_S8_bc8_testmultiplegenomes (TheMEMOLab/SalmonMicrobialGenomeAtlas_SMGA), a genome-scale metabolic model of Shewanella sp. S8. It holds 18 reactions and 8 genes.

reaction | equation | compartment | EC | gene rule | PMID
Hydrolysis of L-alanyl-L-aspartate | L-alanyl-L-aspartate + H2O ⇌ L-alanine + L-aspartate | cytosol | - | Shewanella_sp._S8_bc8__testmultiplegenomes.RAST.CDS.3877 or Shewanella_sp._S8_bc8__testmultiplegenomes.RAST.CDS.3426 or (Shewanella_sp._S8_bc8__testmultiplegenomes.RAST.CDS.2893 or Shewanella_sp._S8_bc8__testmultiplegenomes.RAST.CDS.4387) or (Shewanella_sp._S8_bc8__testmultiplegenomes.RAST.CDS.2179 or Shewanella_sp._S8_bc8__testmultiplegenomes.RAST.CDS.4425 or Shewanella_sp._S8_bc8__testmultiplegenomes.RAST.CDS.4426) or Shewanella_sp._S8_bc8__testmultiplegenomes.RAST.CDS.3426 or Shewanella_sp._S8_bc8__testmultiplegenomes.RAST.CDS.4536 | -
Hydrolysis of L-alanyl-L-glutamine | L-alanyl-L-glutamine + H2O ⇌ L-alanine + L-glutamine | cytosol | - | Shewanella_sp._S8_bc8__testmultiplegenomes.RAST.CDS.3877 or Shewanella_sp._S8_bc8__testmultiplegenomes.RAST.CDS.3426 or (Shewanella_sp._S8_bc8__testmultiplegenomes.RAST.CDS.2893 or Shewanella_sp._S8_bc8__testmultiplegenomes.RAST.CDS.4387) or (Shewanella_sp._S8_bc8__testmultiplegenomes.RAST.CDS.2179 or Shewanella_sp._S8_bc8__testmultiplegenomes.RAST.CDS.4425 or Shewanella_sp._S8_bc8__testmultiplegenomes.RAST.CDS.4426) or Shewanella_sp._S8_bc8__testmultiplegenomes.RAST.CDS.3426 or Shewanella_sp._S8_bc8__testmultiplegenomes.RAST.CDS.4536 | -
Hydrolysis of L-alanyl-L-glutamate | L-alanyl-L-glutamate + H2O ⇌ L-alanine + L-glutamate | cytosol | - | Shewanella_sp._S8_bc8__testmultiplegenomes.RAST.CDS.3877 or Shewanella_sp._S8_bc8__testmultiplegenomes.RAST.CDS.3426 or (Shewanella_sp._S8_bc8__testmultiplegenomes.RAST.CDS.2893 or Shewanella_sp._S8_bc8__testmultiplegenomes.RAST.CDS.4387) or (Shewanella_sp._S8_bc8__testmultiplegenomes.RAST.CDS.4426 or Shewanella_sp._S8_bc8__testmultiplegenomes.RAST.CDS.2179 or Shewanella_sp._S8_bc8__testmultiplegenomes.RAST.CDS.4425) or Shewanella_sp._S8_bc8__testmultiplegenomes.RAST.CDS.3426 or Shewanella_sp._S8_bc8__testmultiplegenomes.RAST.CDS.4536 | -
Hydrolysis of L-alanylglycine | L-alanylglycine + H2O ⇌ L-alanine + Glycine | cytosol | - | Shewanella_sp._S8_bc8__testmultiplegenomes.RAST.CDS.3877 or Shewanella_sp._S8_bc8__testmultiplegenomes.RAST.CDS.3426 or (Shewanella_sp._S8_bc8__testmultiplegenomes.RAST.CDS.2893 or Shewanella_sp._S8_bc8__testmultiplegenomes.RAST.CDS.4387) or (Shewanella_sp._S8_bc8__testmultiplegenomes.RAST.CDS.4426 or Shewanella_sp._S8_bc8__testmultiplegenomes.RAST.CDS.2179 or Shewanella_sp._S8_bc8__testmultiplegenomes.RAST.CDS.4425) or Shewanella_sp._S8_bc8__testmultiplegenomes.RAST.CDS.3426 or Shewanella_sp._S8_bc8__testmultiplegenomes.RAST.CDS.4536 | -
Hydrolysis of L-alanyl-L-histidine | L-alanyl-L-histidine + H2O ⇌ L-alanine + L-histidine | cytosol | - | Shewanella_sp._S8_bc8__testmultiplegenomes.RAST.CDS.3877 or Shewanella_sp._S8_bc8__testmultiplegenomes.RAST.CDS.3426 or (Shewanella_sp._S8_bc8__testmultiplegenomes.RAST.CDS.2893 or Shewanella_sp._S8_bc8__testmultiplegenomes.RAST.CDS.4387) or (Shewanella_sp._S8_bc8__testmultiplegenomes.RAST.CDS.4426 or Shewanella_sp._S8_bc8__testmultiplegenomes.RAST.CDS.2179 or Shewanella_sp._S8_bc8__testmultiplegenomes.RAST.CDS.4425) or Shewanella_sp._S8_bc8__testmultiplegenomes.RAST.CDS.3426 or Shewanella_sp._S8_bc8__testmultiplegenomes.RAST.CDS.4536 | -
Hydrolysis of L-alanyl-L-leucine | L-alanyl-L-leucine + H2O ⇌ L-alanine + L-leucine | cytosol | - | Shewanella_sp._S8_bc8__testmultiplegenomes.RAST.CDS.3877 or Shewanella_sp._S8_bc8__testmultiplegenomes.RAST.CDS.3426 or (Shewanella_sp._S8_bc8__testmultiplegenomes.RAST.CDS.4387 or Shewanella_sp._S8_bc8__testmultiplegenomes.RAST.CDS.2893) or (Shewanella_sp._S8_bc8__testmultiplegenomes.RAST.CDS.4426 or Shewanella_sp._S8_bc8__testmultiplegenomes.RAST.CDS.2179 or Shewanella_sp._S8_bc8__testmultiplegenomes.RAST.CDS.4425) or Shewanella_sp._S8_bc8__testmultiplegenomes.RAST.CDS.3426 or Shewanella_sp._S8_bc8__testmultiplegenomes.RAST.CDS.4536 | -
Hydrolysis of L-alanyl-L-threonine | L-alanyl-L-threonine + H2O ⇌ L-alanine + L-threonine | cytosol | - | Shewanella_sp._S8_bc8__testmultiplegenomes.RAST.CDS.3877 or Shewanella_sp._S8_bc8__testmultiplegenomes.RAST.CDS.3426 or (Shewanella_sp._S8_bc8__testmultiplegenomes.RAST.CDS.2893 or Shewanella_sp._S8_bc8__testmultiplegenomes.RAST.CDS.4387) or (Shewanella_sp._S8_bc8__testmultiplegenomes.RAST.CDS.4426 or Shewanella_sp._S8_bc8__testmultiplegenomes.RAST.CDS.2179 or Shewanella_sp._S8_bc8__testmultiplegenomes.RAST.CDS.4425) or Shewanella_sp._S8_bc8__testmultiplegenomes.RAST.CDS.3426 or Shewanella_sp._S8_bc8__testmultiplegenomes.RAST.CDS.4536 | -
Hydrolysis of L-methionyl-L-alanine | H2O + L-methionyl-L-alanine ⇌ L-alanine + L-methionine | cytosol | - | Shewanella_sp._S8_bc8__testmultiplegenomes.RAST.CDS.3877 or Shewanella_sp._S8_bc8__testmultiplegenomes.RAST.CDS.3426 or (Shewanella_sp._S8_bc8__testmultiplegenomes.RAST.CDS.2893 or Shewanella_sp._S8_bc8__testmultiplegenomes.RAST.CDS.4387) or (Shewanella_sp._S8_bc8__testmultiplegenomes.RAST.CDS.4425 or Shewanella_sp._S8_bc8__testmultiplegenomes.RAST.CDS.2179 or Shewanella_sp._S8_bc8__testmultiplegenomes.RAST.CDS.4426) or Shewanella_sp._S8_bc8__testmultiplegenomes.RAST.CDS.3426 or Shewanella_sp._S8_bc8__testmultiplegenomes.RAST.CDS.4536 | -
Hydrolysis of Glycyl-L-methionine | Glycyl-L-methionine + H2O ⇌ Glycine + L-methionine | cytosol | - | Shewanella_sp._S8_bc8__testmultiplegenomes.RAST.CDS.3877 or Shewanella_sp._S8_bc8__testmultiplegenomes.RAST.CDS.3426 or (Shewanella_sp._S8_bc8__testmultiplegenomes.RAST.CDS.4387 or Shewanella_sp._S8_bc8__testmultiplegenomes.RAST.CDS.2893) or (Shewanella_sp._S8_bc8__testmultiplegenomes.RAST.CDS.2179 or Shewanella_sp._S8_bc8__testmultiplegenomes.RAST.CDS.4425 or Shewanella_sp._S8_bc8__testmultiplegenomes.RAST.CDS.4426) or Shewanella_sp._S8_bc8__testmultiplegenomes.RAST.CDS.3426 or Shewanella_sp._S8_bc8__testmultiplegenomes.RAST.CDS.4536 | -
Hydrolysis of Glycyl-L-asparagine | Glycyl-L-asparagine + H2O ⇌ L-asparagine + Glycine | cytosol | - | Shewanella_sp._S8_bc8__testmultiplegenomes.RAST.CDS.3877 or Shewanella_sp._S8_bc8__testmultiplegenomes.RAST.CDS.3426 or (Shewanella_sp._S8_bc8__testmultiplegenomes.RAST.CDS.4387 or Shewanella_sp._S8_bc8__testmultiplegenomes.RAST.CDS.2893) or (Shewanella_sp._S8_bc8__testmultiplegenomes.RAST.CDS.2179 or Shewanella_sp._S8_bc8__testmultiplegenomes.RAST.CDS.4425 or Shewanella_sp._S8_bc8__testmultiplegenomes.RAST.CDS.4426) or Shewanella_sp._S8_bc8__testmultiplegenomes.RAST.CDS.3426 or Shewanella_sp._S8_bc8__testmultiplegenomes.RAST.CDS.4536 | -
Hydrolysis of Glycyl-L-aspartate | Glycyl-L-aspartate + H2O ⇌ L-aspartate + Glycine | cytosol | - | Shewanella_sp._S8_bc8__testmultiplegenomes.RAST.CDS.3877 or Shewanella_sp._S8_bc8__testmultiplegenomes.RAST.CDS.3426 or (Shewanella_sp._S8_bc8__testmultiplegenomes.RAST.CDS.4387 or Shewanella_sp._S8_bc8__testmultiplegenomes.RAST.CDS.2893) or (Shewanella_sp._S8_bc8__testmultiplegenomes.RAST.CDS.4425 or Shewanella_sp._S8_bc8__testmultiplegenomes.RAST.CDS.2179 or Shewanella_sp._S8_bc8__testmultiplegenomes.RAST.CDS.4426) or Shewanella_sp._S8_bc8__testmultiplegenomes.RAST.CDS.3426 or Shewanella_sp._S8_bc8__testmultiplegenomes.RAST.CDS.4536 | -
Hydrolysis of Glycyl-L-glutamine | Glycyl-L-glutamine + H2O ⇌ L-glutamine + Glycine | cytosol | - | Shewanella_sp._S8_bc8__testmultiplegenomes.RAST.CDS.3877 or Shewanella_sp._S8_bc8__testmultiplegenomes.RAST.CDS.3426 or (Shewanella_sp._S8_bc8__testmultiplegenomes.RAST.CDS.4387 or Shewanella_sp._S8_bc8__testmultiplegenomes.RAST.CDS.2893) or (Shewanella_sp._S8_bc8__testmultiplegenomes.RAST.CDS.4425 or Shewanella_sp._S8_bc8__testmultiplegenomes.RAST.CDS.2179 or Shewanella_sp._S8_bc8__testmultiplegenomes.RAST.CDS.4426) or Shewanella_sp._S8_bc8__testmultiplegenomes.RAST.CDS.3426 or Shewanella_sp._S8_bc8__testmultiplegenomes.RAST.CDS.4536 | -
Hydrolysis of Glycyl-L-glutamate | Glycyl-L-glutamate + H2O ⇌ L-glutamate + Glycine | cytosol | - | Shewanella_sp._S8_bc8__testmultiplegenomes.RAST.CDS.3877 or Shewanella_sp._S8_bc8__testmultiplegenomes.RAST.CDS.3426 or (Shewanella_sp._S8_bc8__testmultiplegenomes.RAST.CDS.4387 or Shewanella_sp._S8_bc8__testmultiplegenomes.RAST.CDS.2893) or (Shewanella_sp._S8_bc8__testmultiplegenomes.RAST.CDS.4425 or Shewanella_sp._S8_bc8__testmultiplegenomes.RAST.CDS.2179 or Shewanella_sp._S8_bc8__testmultiplegenomes.RAST.CDS.4426) or Shewanella_sp._S8_bc8__testmultiplegenomes.RAST.CDS.3426 or Shewanella_sp._S8_bc8__testmultiplegenomes.RAST.CDS.4536 | -
Hydrolysis of Glycylleucine | Glycylleucine + H2O ⇌ Glycine + L-leucine | cytosol | 3.4.11.2 | Shewanella_sp._S8_bc8__testmultiplegenomes.RAST.CDS.3877 or Shewanella_sp._S8_bc8__testmultiplegenomes.RAST.CDS.3426 or (Shewanella_sp._S8_bc8__testmultiplegenomes.RAST.CDS.4387 or Shewanella_sp._S8_bc8__testmultiplegenomes.RAST.CDS.2893) or (Shewanella_sp._S8_bc8__testmultiplegenomes.RAST.CDS.4426 or Shewanella_sp._S8_bc8__testmultiplegenomes.RAST.CDS.4425 or Shewanella_sp._S8_bc8__testmultiplegenomes.RAST.CDS.2179) or Shewanella_sp._S8_bc8__testmultiplegenomes.RAST.CDS.3426 or Shewanella_sp._S8_bc8__testmultiplegenomes.RAST.CDS.4536 | -
Hydrolysis of Glycylphenylalanine | Glycylphenylalanine + H2O ⇌ Glycine + L-phenylalanine | cytosol | 3.4.11.2, 3.4.13 | Shewanella_sp._S8_bc8__testmultiplegenomes.RAST.CDS.3877 or Shewanella_sp._S8_bc8__testmultiplegenomes.RAST.CDS.3426 or (Shewanella_sp._S8_bc8__testmultiplegenomes.RAST.CDS.4387 or Shewanella_sp._S8_bc8__testmultiplegenomes.RAST.CDS.2893) or (Shewanella_sp._S8_bc8__testmultiplegenomes.RAST.CDS.4425 or Shewanella_sp._S8_bc8__testmultiplegenomes.RAST.CDS.2179 or Shewanella_sp._S8_bc8__testmultiplegenomes.RAST.CDS.4426) or Shewanella_sp._S8_bc8__testmultiplegenomes.RAST.CDS.3426 or Shewanella_sp._S8_bc8__testmultiplegenomes.RAST.CDS.4536 | -
Hydrolysis of Prolylglycine | Glycylproline + H2O ⇌ Glycine + L-proline | cytosol | 3.4.13.18 | Shewanella_sp._S8_bc8__testmultiplegenomes.RAST.CDS.3877 or Shewanella_sp._S8_bc8__testmultiplegenomes.RAST.CDS.3426 or (Shewanella_sp._S8_bc8__testmultiplegenomes.RAST.CDS.2893 or Shewanella_sp._S8_bc8__testmultiplegenomes.RAST.CDS.4387) or (Shewanella_sp._S8_bc8__testmultiplegenomes.RAST.CDS.2179 or Shewanella_sp._S8_bc8__testmultiplegenomes.RAST.CDS.4425 or Shewanella_sp._S8_bc8__testmultiplegenomes.RAST.CDS.4426) or Shewanella_sp._S8_bc8__testmultiplegenomes.RAST.CDS.3426 or Shewanella_sp._S8_bc8__testmultiplegenomes.RAST.CDS.4536 | -
Hydrolysis of Glycyl-L-tyrosine | Glycyl-L-tyrosine + H2O ⇌ Glycine + L-tyrosine | cytosol | - | Shewanella_sp._S8_bc8__testmultiplegenomes.RAST.CDS.3877 or Shewanella_sp._S8_bc8__testmultiplegenomes.RAST.CDS.3426 or (Shewanella_sp._S8_bc8__testmultiplegenomes.RAST.CDS.2893 or Shewanella_sp._S8_bc8__testmultiplegenomes.RAST.CDS.4387) or (Shewanella_sp._S8_bc8__testmultiplegenomes.RAST.CDS.2179 or Shewanella_sp._S8_bc8__testmultiplegenomes.RAST.CDS.4425 or Shewanella_sp._S8_bc8__testmultiplegenomes.RAST.CDS.4426) or Shewanella_sp._S8_bc8__testmultiplegenomes.RAST.CDS.3426 or Shewanella_sp._S8_bc8__testmultiplegenomes.RAST.CDS.4536 | -
Gly-Cys aminopeptidase | Gly-Cys + H2O → L-cysteine + Glycine | cytosol | - | Shewanella_sp._S8_bc8__testmultiplegenomes.RAST.CDS.3877 or Shewanella_sp._S8_bc8__testmultiplegenomes.RAST.CDS.3426 or (Shewanella_sp._S8_bc8__testmultiplegenomes.RAST.CDS.2893 or Shewanella_sp._S8_bc8__testmultiplegenomes.RAST.CDS.4387) or (Shewanella_sp._S8_bc8__testmultiplegenomes.RAST.CDS.4425 or Shewanella_sp._S8_bc8__testmultiplegenomes.RAST.CDS.2179 or Shewanella_sp._S8_bc8__testmultiplegenomes.RAST.CDS.4426) or Shewanella_sp._S8_bc8__testmultiplegenomes.RAST.CDS.3426 or Shewanella_sp._S8_bc8__testmultiplegenomes.RAST.CDS.4536 | -

Genes: Shewanella_sp._S8_bc8__testmultiplegenomes.RAST.CDS.3877, Shewanella_sp._S8_bc8__testmultiplegenomes.RAST.CDS.3426, Shewanella_sp._S8_bc8__testmultiplegenomes.RAST.CDS.2893, Shewanella_sp._S8_bc8__testmultiplegenomes.RAST.CDS.4387, Shewanella_sp._S8_bc8__testmultiplegenomes.RAST.CDS.2179, Shewanella_sp._S8_bc8__testmultiplegenomes.RAST.CDS.4425, Shewanella_sp._S8_bc8__testmultiplegenomes.RAST.CDS.4426, Shewanella_sp._S8_bc8__testmultiplegenomes.RAST.CDS.4536